One subsystem of GCA_000742135.1 (dienerlab/2026_strain_course), a genome-scale metabolic model of an organism or community that the file does not name: 6 reactions and 6 genes.

- H2O + Uridine ⇌ Uracil + D-Ribose in the cytosol. Uridine ribohydrolase (EC 3.2.2.3), encoded by KN046818_1_2333 or KN046818_1_3700 or KN046818_1_471 or KN046818_1_481.
- H2O + Uridine ⇌ Uracil + beta-D-Ribofuranose in the cytosol. Uridine ribohydrolase (EC 3.2.2.3), encoded by KN046818_1_2333 or KN046818_1_3700 or KN046818_1_471 or KN046818_1_481.
- H2O + Cytidine ⇌ Cytosine + D-Ribose in the cytosol. Cytidine ribohydrolase (EC 3.2.2.3), encoded by KN046818_1_2333 or KN046818_1_3700 or KN046818_1_471 or KN046818_1_481.
- H2O + H+ + Cytosine → NH3 + Uracil in the cytosol. Cytosine aminohydrolase (EC 3.5.4.1), encoded by KN046818_1_1119 or KN046818_1_4246.
- H2O + H+ + 5-Methylcytosine → NH3 + Thymine in the cytosol. 5-Methylcytosine aminohydrolase (EC 3.5.4.1), encoded by KN046818_1_1119 or KN046818_1_4246.
- H2O + H+ + Creatinine → NH3 + N-Methylhydantoin in the cytosol. Creatinine iminohydrolase (EC 3.5.4.1), encoded by KN046818_1_1119 or KN046818_1_4246.

Subsystem: pyrimidine ribonucleosides salvage III